One subsystem of Path2Models BMID000000141847, a genome-scale metabolic model of Listeria monocytogenes serotype 4b (strain CLIP80459): 45 reactions and 79 genes.
The model assigns no subsystems; reactions are grouped by the KEGG pathway of their KEGG reaction, so a group may be only a fragment of its pathway. Arrows are two-way because the pipeline did not curate directions.

1. D-fructose-1,6-bisphosphate D-glyceraldehyde-3-phosphate-lyase (glycerone-phosphate-forming), EC 4.1.2.13
   D-fructofuranose 1,6-bisphosphate(4-) <-> D-glyceraldehyde 3-phosphate + glycerone phosphate  (intracellular)
   Genes: Lm4b_00378 or Lm4b_02157 or Lm4b_02158 or Lm4b_02524 or MetaCyc_GJF9_3195_MONOMER

2. D-glyceraldehyde-3-phosphate:NAD+ oxidoreductase (phosphorylating), EC 1.2.1.12, 1.2.1.13, 1.2.1.59
   H(+) + NADH(2-) + 3-phosphonato-D-glyceroyl phosphate(4-) <-> D-glyceraldehyde 3-phosphate + NAD(+) + phosphate  (intracellular)
   Genes: Lm4b_02428

3. D-glyceraldehyde-3-phosphate aldose-ketose-isomerase, EC 5.3.1.1
   glycerone phosphate <-> D-glyceraldehyde 3-phosphate  (intracellular)
   Genes: Lm4b_00364 or Lm4b_02426 or MetaCyc_GJF9_533_MONOMER or MetaCyc_GJF9_3608_MONOMER

4. D-glyceraldehyde-3-phosphate:NADP+ oxidoreductase (phosphorylating), EC 1.2.1.13, 1.2.1.59
   H(+) + 3-phosphonato-D-glyceroyl phosphate(4-) + NADPH <-> NADP(+) + D-glyceraldehyde 3-phosphate + phosphate  (intracellular)
   Genes: Lm4b_02428 or MetaCyc_GJF9_3610_MONOMER

5. D-glyceraldehyde 3-phosphate:NADP+ oxidoreductase, EC 1.2.1.9
   H2O + NADP(+) + D-glyceraldehyde 3-phosphate <-> 2 H(+) + 3-phospho-D-glycerate + NADPH  (intracellular)
   Genes: MetaCyc_GJF9_3610_MONOMER

6. 2-Phospho-D-glycerate 2,3-phosphomutase, EC 5.4.2.1, 5.4.2.4
   3-phospho-D-glycerate <-> 2-phospho-D-glycerate  (intracellular)
   Genes: Lm4b_00295 or Lm4b_00539 or Lm4b_00582 or Lm4b_00583 or Lm4b_00927 or Lm4b_01252 or Lm4b_02232 or Lm4b_02425 or MetaCyc_GJF9_428_MONOMER or MetaCyc_GJF9_873_MONOMER or MetaCyc_GJF9_3607_MONOMER

7. 2-phospho-D-glycerate hydro-lyase (phosphoenolpyruvate-forming), EC 4.2.1.11
   H2O + phosphoenolpyruvate <-> 2-phospho-D-glycerate  (intracellular)
   Genes: Lm4b_02424

8. ATP:3-phospho-D-glycerate 1-phosphotransferase, EC 2.7.2.3
   3-phosphonato-D-glyceroyl phosphate(4-) + ADP <-> 3-phospho-D-glycerate + ATP  (intracellular)
   Genes: Lm4b_02427 or MetaCyc_GJF9_3609_MONOMER

9. Ethanol:NADP+ oxidoreductase, EC 1.1.1.1, 1.1.1.184, 1.1.1.191, 1.1.1.2, 1.1.1.21, 1.1.1.215, 1.1.1.263, 1.1.1.265, 1.1.1.283, 1.1.1.71, 1.1.1.72, 1.1.1.79, 1.1.1.91
   H(+) + NADPH + acetaldehyde <-> ethanol + NADP(+)  (intracellular)
   Genes: Lm4b_01645

10. ethanol:NAD+ oxidoreductase, EC 1.1.1.1, 1.1.1.6, 1.1.1.71, 1.1.1.78
   H(+) + NADH(2-) + acetaldehyde <-> ethanol + NAD(+)  (intracellular)
   Genes: Lm4b_01645 or MetaCyc_GJF9_2430_MONOMER or MetaCyc_GJF9_4145_MONOMER

11. ethanol:cytochrome c oxidoreductase, EC 1.1.2.8
   2 H(+) + 2 ferrocytochrome c + acetaldehyde <-> 2 ferricytochrome c + ethanol  (intracellular)
   Genes: Lm4b_01645

12. ethanol:cytochrome c oxidoreductase, EC 1.1.2.7
   2 H(+) + 2 a reduced cytochrome cL + acetaldehyde <-> ethanol + 2 Cytochrome cL  (intracellular)
   Genes: Lm4b_01645

13. (S)-Lactate:NAD+ oxidoreductase, EC 1.1.1.27
   H(+) + NADH(2-) + pyruvate <-> (S)-lactate + NAD(+)  (intracellular)
   Genes: Lm4b_00208 or Lm4b_01544 or Lm4b_01680 or MetaCyc_GJF9_1610_MONOMER or MetaCyc_GJF9_2285_MONOMER

14. enzyme N6-(dihydrolipoyl)lysine:NAD+ oxidoreductase, EC 1.8.1.4
   H(+) + NADH(2-) + Enzyme N6-(lipoyl)lysine <-> dihydrolipoylprotein + NAD(+)  (intracellular)
   Genes: Lm4b_01075 or Lm4b_01380 or Lm4b_01381 or Lm4b_01382 or Lm4b_01383 or Lm4b_01072 or Lm4b_01073 or Lm4b_01074

15. acetyl-CoA:enzyme N6-(dihydrolipoyl)lysine S-acetyltransferase, EC 2.3.1.12
   dihydrolipoylprotein + acetyl-CoA(4-) <-> CoA + [Dihydrolipoyllysine-residue acetyltransferase] S-acetyldihydrolipoyllysine  (intracellular)
   Genes: Lm4b_01074 or Lm4b_01072 or Lm4b_01073 or Lm4b_01075 or Lm4b_01380

16. R03270, EC 1.2.4.1
   H(+) + [Dihydrolipoyllysine-residue acetyltransferase] S-acetyldihydrolipoyllysine + Thiamine diphosphate <-> 2-Hydroxyethyl-ThPP + Enzyme N6-(lipoyl)lysine  (intracellular)
   Genes: Lm4b_01072 or Lm4b_01073 or Lm4b_01074 or Lm4b_01075 or Lm4b_01380

17. pyruvate:thiamin diphosphate acetaldehydetransferase (decarboxylating), EC 1.2.4.1, 2.2.1.6, 4.1.1.1
   H(+) + H(+) + pyruvate + Thiamine diphosphate <-> CO(2) + 2-Hydroxyethyl-ThPP  (intracellular)
   Genes: Lm4b_01072 or Lm4b_01073 or Lm4b_01996 or Lm4b_01997 or Lm4b_02018 or Lm4b_01074 or Lm4b_01075 or Lm4b_01380 or MetaCyc_GJF9_1604_MONOMER or MetaCyc_GJF9_1605_MONOMER

18. pyruvate:ferredoxin 2-oxidoreductase (CoA-acetylating), EC 1.2.7.-, 1.2.7.1
   H(+) + CO(2) + reduced ferredoxin + acetyl-CoA(4-) <-> CoA + oxidized ferredoxin + pyruvate  (intracellular)
   Genes: Lm4b_01072 or Lm4b_01073 or Lm4b_01074 or Lm4b_01075 or Lm4b_01380 or Lm4b_01415 or Lm4b_01934 or Lm4b_00845

19. ATP:pyruvate 2-O-phosphotransferase, EC 2.7.1.40
   pyruvate + ATP <-> H(+) + ADP + phosphoenolpyruvate  (intracellular)
   Genes: Lm4b_01581 or Lm4b_01946 or Lm4b_00434

20. ATP:oxaloacetate carboxy-lyase (transphosphorylating;phosphoenolpyruvate-forming), EC 4.1.1.49
   CO(2) + ADP + phosphoenolpyruvate <-> ATP + oxaloacetate  (intracellular)

21. Acetaldehyde:NAD+ oxidoreductase, EC 1.17.1.4, 1.2.1.18, 1.2.1.19, 1.2.1.21, 1.2.1.22, 1.2.1.24, 1.2.1.28, 1.2.1.3, 1.2.1.31, 1.2.1.32, 1.2.1.36, 1.2.1.39, 1.2.1.41, 1.2.1.46, 1.2.1.47, 1.2.1.48, 1.2.1.5, 1.2.1.69, 1.2.1.8, 1.5.1.12
   H2O + acetaldehyde + NAD(+) <-> 2 H(+) + NADH(2-) + acetate  (intracellular)
   Genes: MetaCyc_GJF9_1772_MONOMER

22. Acetate:CoA ligase (AMP-forming), EC 6.2.1.1
   diphosphate(3-) + AMP + acetyl-CoA(4-) <-> CoA + acetate + ATP  (intracellular)
   Genes: Lm4b_02694 or MetaCyc_GJF9_2491_MONOMER

23. Acetate:CoA ligase (ADP-forming), EC 6.2.1.13
   CoA + acetate + ATP <-> acetyl-CoA(4-) + ADP + phosphate  (intracellular)
   Genes: Lm4b_02694

24. Acetaldehyde:NADP+ oxidoreductase, EC 1.2.1.3, 1.2.1.4, 1.2.1.5
   H2O + NADP(+) + acetaldehyde <-> 2 H(+) + acetate + NADPH  (intracellular)
   Genes: MetaCyc_GJF9_1772_MONOMER

25. ATP:D-fructose-6-phosphate 1-phosphotransferase, EC 2.7.1.11
   H(+) + D-fructofuranose 1,6-bisphosphate(4-) + ADP <-> ATP + beta-D-fructofuranose 6-phosphate(2-)  (intracellular)
   Genes: Lm4b_01582 or Lm4b_00846

26. D-Fructose-1,6-bisphosphate 1-phosphohydrolase, EC 3.1.3.11
   H2O + D-fructofuranose 1,6-bisphosphate(4-) <-> beta-D-fructofuranose 6-phosphate(2-) + phosphate  (intracellular)
   Genes: Lm4b_00846 or Lm4b_01582 or MetaCyc_GJF9_1272_MONOMER

27. alpha-D-Glucose 6-phosphate ketol-isomerase, EC 5.3.1.9
   beta-D-fructofuranose 6-phosphate(2-) <-> alpha-D-glucose 6-phosphate(2-)  (intracellular)
   Genes: Lm4b_02337

28. Protein-N(pai)-phosphohistidine:sugar N(pai)-phosphotransferase, EC 2.7.1.69
   2 H(+) + alpha-D-glucose 6-phosphate(2-) + Protein histidine <-> D-glucopyranose + Protein N(pi)-phospho-L-histidine  (intracellular)
   Genes: Lm4b_01037

29. Protein-N(pai)-phosphohistidine:sugar N(pai)-phosphotransferase, EC 2.7.1.69
   2 H(+) + arbutin 6-phosphate + Protein histidine <-> hydroquinone O-beta-D-glucopyranoside + Protein N(pi)-phospho-L-histidine  (intracellular)
   Genes: Lm4b_01037

30. Protein-N(pai)-phosphohistidine:sugar N(pai)-phosphotransferase, EC 2.7.1.69
   2 H(+) + salicin-6-phosphate + Protein histidine <-> salicin + Protein N(pi)-phospho-L-histidine  (intracellular)
   Genes: Lm4b_01037

31. alpha-D-Glucose 1-phosphate 1,6-phosphomutase, EC 5.4.2.10, 5.4.2.2, 5.4.2.5, 5.4.2.6, 5.4.2.8
   alpha-D-glucose 6-phosphate(2-) <-> alpha-D-glucose 1-phosphate(2-)  (intracellular)
   Genes: Lm4b_02444 or MetaCyc_GJF9_2801_MONOMER or MetaCyc_GJF9_4140_MONOMER

32. alpha-D-Glucose 6-phosphate ketol-isomerase, EC 5.1.3.15, 5.3.1.9
   alpha-D-glucose 6-phosphate(2-) <-> beta-D-glucose 6-phosphate(2-)  (intracellular)
   Genes: Lm4b_02337

33. D-glucose-6-phosphate aldose-ketose-isomerase, EC 5.3.1.9
   beta-D-fructofuranose 6-phosphate(2-) <-> beta-D-glucose 6-phosphate(2-)  (intracellular)
   Genes: Lm4b_02337

34. ATP:beta-D-glucose 6-phosphotransferase, EC 2.7.1.1, 2.7.1.2
   H(+) + beta-D-glucose 6-phosphate(2-) + ADP <-> beta-D-glucose + ATP  (intracellular)
   Genes: Lm4b_01347 or MetaCyc_GJF9_2005_MONOMER

35. D-glucose 1-epimerase, EC 5.1.3.3
   beta-D-glucose <-> alpha-D-glucose  (intracellular)
   Genes: Lm4b_02445

36. ATP:alpha-D-glucose 6-phosphotransferase, EC 2.7.1.1, 2.7.1.2
   H(+) + alpha-D-glucose 6-phosphate(2-) + ADP <-> ATP + alpha-D-glucose  (intracellular)
   Genes: Lm4b_01347

37. alpha-D-Glucose 6-phosphate phosphohydrolase, EC 3.1.3.9
   H2O + alpha-D-glucose 6-phosphate(2-) <-> phosphate + alpha-D-glucose  (intracellular)
   Genes: Lm4b_01347

38. Polyphosphate:D-glucose 6-phosphotransferase, EC 2.7.1.63
   an oligophosphate + alpha-D-glucose <-> an oligophosphate + alpha-D-glucose 6-phosphate(2-)  (intracellular)
   Genes: Lm4b_01347

39. Polyphosphate:D-glucose 6-phosphotransferase, EC 2.7.1.63
   beta-D-glucose + an oligophosphate <-> an oligophosphate + beta-D-glucose 6-phosphate(2-)  (intracellular)
   Genes: Lm4b_01347

40. Arbutin 6-phosphate glucohydrolase, EC 3.2.1.86
   H2O + arbutin 6-phosphate <-> hydroquinone + beta-D-glucose 6-phosphate(2-)  (intracellular)
   Genes: Lm4b_00021 or Lm4b_00284 or Lm4b_00299 or Lm4b_00338 or Lm4b_00548b or Lm4b_00562 or Lm4b_00600 or Lm4b_00937 or Lm4b_02736 or Lm4b_02746 or MetaCyc_GJF9_282_MONOMER or MetaCyc_GJF9_434_MONOMER or MetaCyc_GJF9_821_MONOMER

41. Salicin 6-phosphate glucohydrolase, EC 3.2.1.86
   H2O + salicin-6-phosphate <-> salicyl alcohol + beta-D-glucose 6-phosphate(2-)  (intracellular)
   Genes: Lm4b_00021 or Lm4b_00284 or Lm4b_00299 or Lm4b_00338 or Lm4b_00548b or Lm4b_00562 or Lm4b_00600 or Lm4b_00937 or Lm4b_02736 or Lm4b_02746 or MetaCyc_GJF9_282_MONOMER or MetaCyc_GJF9_434_MONOMER or MetaCyc_GJF9_821_MONOMER

42. ADP:D-glucose 6-phosphotransferase, EC 2.7.1.147
   H(+) + AMP + beta-D-glucose 6-phosphate(2-) <-> beta-D-glucose + ADP  (intracellular)
   Genes: Lm4b_01347

43. ADP:D-glucose 6-phosphotransferase, EC 2.7.1.147
   H(+) + AMP + alpha-D-glucose 6-phosphate(2-) <-> ADP + alpha-D-glucose  (intracellular)
   Genes: Lm4b_01347

44. ADP:D-fructose-6-phosphate 1-phosphotransferase, EC 2.7.1.146
   H(+) + AMP + D-fructofuranose 1,6-bisphosphate(4-) <-> ADP + beta-D-fructofuranose 6-phosphate(2-)  (intracellular)
   Genes: Lm4b_00846 or Lm4b_01582

45. 3-phospho-D-glycerate 1,2-phosphomutase, EC 5.4.2.1, 5.4.2.4
   H(+) + 2,3-bisphosphonato-D-glycerate(5-) <-> 3-phosphonato-D-glyceroyl phosphate(4-)  (intracellular)
   Genes: MetaCyc_GJF9_3607_MONOMER

Genes: Lm4b_00378, Lm4b_02157, Lm4b_02158, Lm4b_02524, MetaCyc_GJF9_3195_MONOMER, Lm4b_01645, MetaCyc_GJF9_2430_MONOMER, MetaCyc_GJF9_4145_MONOMER, Lm4b_01072, Lm4b_01073, Lm4b_01996, Lm4b_01997, Lm4b_02018, Lm4b_01074, Lm4b_01075, Lm4b_01380, MetaCyc_GJF9_1604_MONOMER, MetaCyc_GJF9_1605_MONOMER, Lm4b_00208, Lm4b_01544, Lm4b_01680, MetaCyc_GJF9_1610_MONOMER, MetaCyc_GJF9_2285_MONOMER, Lm4b_01581, Lm4b_01946, Lm4b_00434, Lm4b_02424, Lm4b_00295, Lm4b_00539, Lm4b_00582, Lm4b_00583, Lm4b_00927, Lm4b_01252, Lm4b_02232, Lm4b_02425, MetaCyc_GJF9_428_MONOMER, MetaCyc_GJF9_873_MONOMER, MetaCyc_GJF9_3607_MONOMER, Lm4b_02428, Lm4b_00364, Lm4b_02426, MetaCyc_GJF9_533_MONOMER, MetaCyc_GJF9_3608_MONOMER, Lm4b_01582, Lm4b_00846, MetaCyc_GJF9_1272_MONOMER, Lm4b_01037, Lm4b_02337, Lm4b_02444, MetaCyc_GJF9_2801_MONOMER, MetaCyc_GJF9_4140_MONOMER, Lm4b_01347, MetaCyc_GJF9_2005_MONOMER, Lm4b_02445, Lm4b_01381, Lm4b_01382, Lm4b_01383, Lm4b_02427, MetaCyc_GJF9_3609_MONOMER, Lm4b_00021, Lm4b_00284, Lm4b_00299, Lm4b_00338, Lm4b_00548b, Lm4b_00562, Lm4b_00600, Lm4b_00937, Lm4b_02736, Lm4b_02746, MetaCyc_GJF9_282_MONOMER, MetaCyc_GJF9_434_MONOMER, MetaCyc_GJF9_821_MONOMER, Lm4b_02694, MetaCyc_GJF9_2491_MONOMER, MetaCyc_GJF9_3610_MONOMER, Lm4b_01415, Lm4b_01934, Lm4b_00845, MetaCyc_GJF9_1772_MONOMER

Subsystem: Glycolysis / Gluconeogenesis